iBsu1147_modify-checkpoint (tibbdc/ecBSU1): Reactions with no subsystem (part 3 of 3)
Organism: Bacillus subtilis subsp. subtilis str. 168
310 reactions and 191 genes.

reaction | equation | compartment | EC | gene rule | PMID
rxn05442: Enoyl-[acyl-carrier-protein] reductase [NADH] (EC 1.3.1.9);Enoyl-[acyl-carrier-protein] reductase [FMN] (EC 1.3.1.9) homolog(BSU26800) | 11-methyl-trans-dodec-2-enoyl-ACP + H+ + NADH => 11-methyl-dodecanoyl-ACP + NAD+ | cytosol | 1.3.1.9 | fabI [BSU11720] or yrpB [BSU26800] | -
rxn05441: Enoyl-[acyl-carrier-protein] reductase [NADH] (EC 1.3.1.9);Enoyl-[acyl-carrier-protein] reductase [FMN] (EC 1.3.1.9) homolog(BSU26800) | 9-methyl-trans-dec-2-enoyl-ACP + H+ + NADH => 9-methyl-decanoyl-ACP + NAD+ | cytosol | 1.3.1.9 | fabI [BSU11720] or yrpB [BSU26800] | -
rxn05440: Enoyl-[acyl-carrier-protein] reductase [NADH] (EC 1.3.1.9);Enoyl-[acyl-carrier-protein] reductase [FMN] (EC 1.3.1.9) homolog(BSU26800) | 7-methyl-trans-oct-2-enoyl-ACP + H+ + NADH => 7-methyl-octanoyl-ACP + NAD+ | cytosol | 1.3.1.9 | fabI [BSU11720] or yrpB [BSU26800] | -
rxn05439: Enoyl-[acyl-carrier-protein] reductase [NADH] (EC 1.3.1.9);Enoyl-[acyl-carrier-protein] reductase [FMN] (EC 1.3.1.9) homolog(BSU26800) | 5-methyl-trans-hex-2-enoyl-ACP + H+ + NADH => 5-methyl-hexanoyl-ACP + NAD+ | cytosol | 1.3.1.9 | fabI [BSU11720] or yrpB [BSU26800] | -
rxn05372: 3-oxoacyl-[acyl-carrier protein] reductase (EC 1.1.1.100);3-oxoacyl-[acyl-carrier protein] reductase(BSU16870);3-oxoacyl-[acyl-carrier protein] reductase(BSU29420) | 10-methyl-3-oxo-dodecanoyl-ACP + H+ + NADPH <=> 10-methyl-3-hydroxy-dodecanoyl-ACP + NADP+ | cytosol | 1.1.1.100 | fabG [BSU15910] or efpI [BSU16870] or ytkK [BSU29420] | -
rxn05373: (3R)-hydroxymyristoyl-[acyl carrier protein] dehydratase (EC 4.2.1.-) | 10-methyl-3-hydroxy-dodecanoyl-ACP <=> 10-methyl-trans-dodec-2-enoyl-ACP + H2O | cytosol | 4.2.1.- | fabZ [BSU36370] | -
rxn05374: Enoyl-[acyl-carrier-protein] reductase [NADPH] (EC 1.3.1.10) | 10-methyl-trans-dodec-2-enoyl-ACP + H+ + NADPH => 10-methyl-dodecanoyl-ACP + NADP+ | cytosol | 1.3.1.10 | fabL [BSU08650] | -
rxn05375: 3-oxoacyl-[acyl-carrier-protein] synthase III (EC 2.3.1.41);3-oxoacyl-[acyl-carrier-protein] synthase, KASIII (EC 2.3.1.41)(BSU11330);3-oxoacyl-[acyl-carrier-protein] synthase, KASII (EC 2.3.1.41)(BSU11340) | 10-methyl-dodecanoyl-ACP + H+ + Malonyl-[acyl-carrier protein] => 12-methyl-3-oxo-tetra-decanoyl-ACP + Acyl-carrier protein + CO2 | cytosol | 2.3.1.41 | (fabHA [BSU11330] and fabF [BSU11340]) or (fabHB [BSU10170] and fabF [BSU11340]) | -
rxn05376: 3-oxoacyl-[acyl-carrier protein] reductase (EC 1.1.1.100);3-oxoacyl-[acyl-carrier protein] reductase(BSU16870);3-oxoacyl-[acyl-carrier protein] reductase(BSU29420) | 12-methyl-3-oxo-tetra-decanoyl-ACP + H+ + NADPH <=> 12-methyl-3-hydroxy-tetra-decanoyl-ACP + NADP+ | cytosol | 1.1.1.100 | fabG [BSU15910] or efpI [BSU16870] or ytkK [BSU29420] | -
rxn05377: (3R)-hydroxymyristoyl-[acyl carrier protein] dehydratase (EC 4.2.1.-) | 12-methyl-3-hydroxy-tetra-decanoyl-ACP <=> 12-methyl-trans-tetra-dec-2-enoyl-ACP + H2O | cytosol | 4.2.1.- | fabZ [BSU36370] | -
rxn05378: Enoyl-[acyl-carrier-protein] reductase [NADPH] (EC 1.3.1.10) | 12-methyl-trans-tetra-dec-2-enoyl-ACP + H+ + NADPH => 12-methyl-tetra-decanoyl-ACP + NADP+ | cytosol | 1.3.1.10 | fabL [BSU08650] | -
rxn05379: 3-oxoacyl-[acyl-carrier-protein] synthase III (EC 2.3.1.41);3-oxoacyl-[acyl-carrier-protein] synthase, KASIII (EC 2.3.1.41)(BSU11330);3-oxoacyl-[acyl-carrier-protein] synthase, KASII (EC 2.3.1.41)(BSU11340) | 12-methyl-tetra-decanoyl-ACP + H+ + Malonyl-[acyl-carrier protein] => 14-methyl-3-oxo-hexa-decanoyl-ACP + Acyl-carrier protein + CO2 | cytosol | 2.3.1.41 | (fabHA [BSU11330] and fabF [BSU11340]) or (fabHB [BSU10170] and fabF [BSU11340]) | -
rxn05380: 3-oxoacyl-[acyl-carrier protein] reductase (EC 1.1.1.100);3-oxoacyl-[acyl-carrier protein] reductase(BSU16870);3-oxoacyl-[acyl-carrier protein] reductase(BSU29420) | 14-methyl-3-oxo-hexa-decanoyl-ACP + H+ + NADPH <=> 14-methyl-3-hydroxy-hexa-decanoyl-ACP + NADP+ | cytosol | 1.1.1.100 | fabG [BSU15910] or efpI [BSU16870] or ytkK [BSU29420] | -
rxn05381: (3R)-hydroxymyristoyl-[acyl carrier protein] dehydratase (EC 4.2.1.-) | 14-methyl-3-hydroxy-hexa-decanoyl-ACP <=> 14-methyl-trans-hexa-dec-2-enoyl-ACP + H2O | cytosol | 4.2.1.- | fabZ [BSU36370] | -
rxn05382: Enoyl-[acyl-carrier-protein] reductase [NADPH] (EC 1.3.1.10) | 14-methyl-trans-hexa-dec-2-enoyl-ACP + H+ + NADPH => 14-methyl-hexa-decanoyl-ACP + NADP+ | cytosol | 1.3.1.10 | fabL [BSU08650] | -
rxn05438: Enoyl-[acyl-carrier-protein] reductase [NADH] (EC 1.3.1.9);Enoyl-[acyl-carrier-protein] reductase [FMN] (EC 1.3.1.9) homolog(BSU26800) | 14-methyl-trans-hexa-dec-2-enoyl-ACP + H+ + NADH => 14-methyl-hexa-decanoyl-ACP + NAD+ | cytosol | 1.3.1.9 | fabI [BSU11720] or yrpB [BSU26800] | -
rxn05437: Enoyl-[acyl-carrier-protein] reductase [NADH] (EC 1.3.1.9);Enoyl-[acyl-carrier-protein] reductase [FMN] (EC 1.3.1.9) homolog(BSU26800) | 12-methyl-trans-tetra-dec-2-enoyl-ACP + H+ + NADH => 12-methyl-tetra-decanoyl-ACP + NAD+ | cytosol | 1.3.1.9 | fabI [BSU11720] or yrpB [BSU26800] | -
rxn05436: Enoyl-[acyl-carrier-protein] reductase [NADH] (EC 1.3.1.9);Enoyl-[acyl-carrier-protein] reductase [FMN] (EC 1.3.1.9) homolog(BSU26800) | 10-methyl-trans-dodec-2-enoyl-ACP + H+ + NADH => 10-methyl-dodecanoyl-ACP + NAD+ | cytosol | 1.3.1.9 | fabI [BSU11720] or yrpB [BSU26800] | -
rxn05435: Enoyl-[acyl-carrier-protein] reductase [NADH] (EC 1.3.1.9);Enoyl-[acyl-carrier-protein] reductase [FMN] (EC 1.3.1.9) homolog(BSU26800) | 8-methyl-trans-dec-2-enoyl-ACP + H+ + NADH => 8-methyl-decanoyl-ACP + NAD+ | cytosol | 1.3.1.9 | fabI [BSU11720] or yrpB [BSU26800] | -
rxn05434: Enoyl-[acyl-carrier-protein] reductase [NADH] (EC 1.3.1.9);Enoyl-[acyl-carrier-protein] reductase [FMN] (EC 1.3.1.9) homolog(BSU26800) | 6-methyl-trans-oct-2-enoyl-ACP + H+ + NADH => 6-methyl-octanoyl-ACP + NAD+ | cytosol | 1.3.1.9 | fabI [BSU11720] or yrpB [BSU26800] | -
rxn05433: Enoyl-[acyl-carrier-protein] reductase [NADH] (EC 1.3.1.9);Enoyl-[acyl-carrier-protein] reductase [FMN] (EC 1.3.1.9) homolog(BSU26800) | 4-methyl-trans-hex-2-enoyl-ACP + H+ + NADH => 4-methyl-hexanoyl-ACP + NAD+ | cytosol | 1.3.1.9 | fabI [BSU11720] or yrpB [BSU26800] | -
r0775: GTP cyclohydrolase I (EC 3.5.4.16) type 1;GTP cyclohydrolase I (EC 3.5.4.16) type 2(BSU03340) | Formamidopyrimidine nucleoside triphosphate + H2O => 2,5-Diaminopyrimidine nucleoside triphosphate + Formate | cytosol | 3.5.4.16 | folEA [BSU22780] or folEB [BSU03340] | -
AMID5: Aliphatic amidase amiE (EC 3.5.1.4) | Acrylamide + H2O => Propenoate + NH3 | cytosol | 3.5.1.4 | mtnU [BSU13570] | -
R06063: rxn04132 | 5-Hydroxyisourate + H2O => (R)(-)-Allantoin + CO2 | cytosol | - | - | -
R06064: rxn04133 | 5-Hydroxyisourate + H2O => Allantoin + CO2 | cytosol | - | - | -
R07346: D-glucitol:NADP+ oxidoreductase | NADP+ + D-Sorbitol <=> H+ + NADPH + L-Sorbose | cytosol | - | - | -
SPONT1 | 2-Amino-3-oxo-4-phosphonooxybutyrate + H+ => 3-Amino-2-oxopropyl phosphate + CO2 | cytosol | - | - | -
R08386: N-hydroxyarylamine O-acetyltransferase (EC 2.3.1.118) | Acetyl-CoA + N-Hydroxyarylamine => N-Acetoxyarylamine + CoA | cytosol | 2.3.1.118 | yvcN [BSU34730] | -
R08938: Putative phosphinothricin acetyltransferase ywnH (PPT N-acetyltransferase) (EC 2.3.1.183) | Acetyl-CoA + Glufosinate <=> N-Acetylphosphinothricin + CoA | cytosol | 2.3.1.183 | ywnH [BSU36560] | -
rxn00734 | 2-Oxobutanoate + 2 H+ + 0.5 Oxygen + Orthophosphate => CO2 + H2O + Propanoyl phosphate | cytosol | - | - | -
r0390: Oligo-1,6-glucosidase (EC 3.2.1.10);Neopullulanase (EC 3.2.1.135)(BSU34560) | H2O + Isomaltose <=> 2 D-Glucose | cytosol | 3.2.1.135 | ycdG [BSU02840] or mdxL [BSU34560] | -
rxn05229: Phosphoribosylaminoimidazole carboxylase catalytic subunit (EC 4.1.1.21);Phosphoribosylaminoimidazole carboxylase ATPase subunit (EC 4.1.1.21)(BSU06430) | Aminoimidazole ribotide + ATP + HCO3- => 1-(5-Phospho-D-ribosyl)-5-amino-4-imidazolecarboxylate + ADP + H+ + Orthophosphate | cytosol | 4.1.1.21 | purE [BSU06420] and purK [BSU06430] | -
rxn05247: Long-chain-fatty-acid--CoA ligase (EC 6.2.1.3);Acetoacetyl-CoA synthetase [leucine] (EC 6.2.1.16)|Long-chain-fatty-acid--CoA ligase (EC 6.2.1.3)(BSU18250) | ATP + CoA + Fatty acid (Iso-C14:0) + H+ => AMP + Iso-C14:0 CoA Isotetradecanoyl-CoA + Pyrophosphate | cytosol | 6.2.1.16 | lcfB [BSU10270] or lcfA [BSU28560] or ldeI [BSU18250] or yhfT [BSU10360] or pksJ [BSU17180] or ydaB [BSU04170] | -
rxn05248: Long-chain-fatty-acid--CoA ligase (EC 6.2.1.3);Acetoacetyl-CoA synthetase [leucine] (EC 6.2.1.16)|Long-chain-fatty-acid--CoA ligase (EC 6.2.1.3)(BSU18250) | ATP + CoA + Fatty acid (Anteiso-C15:0) + H+ => AMP + Anteiso-C15:0 CoA Anteisopentadecanoyl-CoA + Pyrophosphate | cytosol | 6.2.1.16 | lcfB [BSU10270] or lcfA [BSU28560] or ldeI [BSU18250] or yhfT [BSU10360] or pksJ [BSU17180] or ydaB [BSU04170] | -
rxn05249: Long-chain-fatty-acid--CoA ligase (EC 6.2.1.3);Acetoacetyl-CoA synthetase [leucine] (EC 6.2.1.16)|Long-chain-fatty-acid--CoA ligase (EC 6.2.1.3)(BSU18250) | ATP + CoA + Fatty acid (Iso-C15:0) + H+ => AMP + Iso-C15:0 CoA Isopentadecanoyl-CoA + Pyrophosphate | cytosol | 6.2.1.16 | lcfB [BSU10270] or lcfA [BSU28560] or ldeI [BSU18250] or yhfT [BSU10360] or pksJ [BSU17180] or ydaB [BSU04170] | -
rxn05250: Long-chain-fatty-acid--CoA ligase (EC 6.2.1.3);Acetoacetyl-CoA synthetase [leucine] (EC 6.2.1.16)|Long-chain-fatty-acid--CoA ligase (EC 6.2.1.3)(BSU18250) | ATP + CoA + Fatty acid (iso-C16:0) + H+ => AMP + Iso-C16:0 CoA Isohexadecanoyl-CoA + Pyrophosphate | cytosol | 6.2.1.16 | lcfB [BSU10270] or lcfA [BSU28560] or ldeI [BSU18250] or yhfT [BSU10360] or pksJ [BSU17180] or ydaB [BSU04170] | -
rxn05251: Long-chain-fatty-acid--CoA ligase (EC 6.2.1.3);Acetoacetyl-CoA synthetase [leucine] (EC 6.2.1.16)|Long-chain-fatty-acid--CoA ligase (EC 6.2.1.3)(BSU18250) | ATP + CoA + Fatty acid (Anteiso-C17:0) + H+ => AMP + Anteiso-C17:0 CoA Anteisoheptadecanoyl-CoA + Pyrophosphate | cytosol | 6.2.1.16 | lcfB [BSU10270] or lcfA [BSU28560] or ldeI [BSU18250] or yhfT [BSU10360] or pksJ [BSU17180] or ydaB [BSU04170] | -
rxn05252: Long-chain-fatty-acid--CoA ligase (EC 6.2.1.3);Acetoacetyl-CoA synthetase [leucine] (EC 6.2.1.16)|Long-chain-fatty-acid--CoA ligase (EC 6.2.1.3)(BSU18250) | ATP + CoA + Fatty acid (Iso-C17:0) + H+ => AMP + Iso-C17:0 CoA Isoheptadecanoyl-CoA + Pyrophosphate | cytosol | 6.2.1.16 | lcfB [BSU10270] or lcfA [BSU28560] or ldeI [BSU18250] or yhfT [BSU10360] or pksJ [BSU17180] or ydaB [BSU04170] | -
rxn05266: Ubiquinone/menaquinone biosynthesis methyltransferase UbiE/COQ5 (EC 2.1.1.-) | 2 Demethylmenaquinone 7 + S-Adenosyl-L-methionine + NADPH => S-Adenosyl-L-homocysteine + Menaquinol 7 + NADP+ | cytosol | 2.1.1.- | menG [BSU22750] | -
rxn05294: DNA polymerase III beta subunit;DNA gyrase subunit B(BSU00060);DNA gyrase subunit A(BSU00070);DNA polymerase III subunits gamma and Tau(BSU00190);DNA polymerase III delta prime subunit(BSU00310);DNA-cytosine methyltransferase (EC 2.1.1.37)(BSU06060);DNA ligase (EC 6.5.1.2)(BSU06620);ATP-dependent DNA ligase (EC 6.5.1.1) clustered with Ku protein, LigD(BSU13400);DNA topoisomerase I (EC 5.99.1.2)(BSU16120);DNA polymerase III alpha subunit (EC 2.7.7.7)(BSU16580);DNA polymerase III alpha subunit (EC 2.7.7.7)(BSU29230);Probable DNA polymerase yorL (EC 2.7.7.7)(BSU20340);ATP-dependent DNA ligase (EC 6.5.1.1)(BSU20500);DNA polymerase III delta subunit (EC 2.7.7.7)(BSU25560);Topoisomerase IV subunit B (EC 5.99.1.-)(BSU18090);Topoisomerase IV subunit A (EC 5.99.1.-)(BSU18100);DNA primase (EC 2.7.7.-)(BSU25210);Replicative DNA helicase (EC 3.6.1.-) [SA14-24](BSU40440);ATP-dependent DNA helicase UvrD/PcrA(BSU06610);Helicase PriA essential for oriC/DnaA-independent DNA replication(BSU15710);Chromosomal replication initiator protein DnaA(BSU00010);Chromosome partition protein smc(BSU15940);Chromosome replication initiation protein dnaD(BSU22350);DNA-binding protein HBsu(BSU22790);Segregation and condensation protein B(BSU23210);Segregation and condensation protein A(BSU23220);Helicase loader DnaI(BSU28980);Helicase loader DnaB(BSU28990);Single-stranded DNA-binding protein(BSU40900) | 0.884 dATP + 0.6684 dCTP + 0.6692 dGTP + 0.8807 dTTP <=> DNA + 3.1023 Pyrophosphate | cytosol | 3.6.1.- | (dpoL [BSU20340] and dnaA [BSU00010] and dnaB [BSU28990] and dnaC [BSU40440] and dnaD [BSU22350] and dnaEC [BSU29230] and dnaG [BSU25210] and dnaI [BSU28980] and dnaN [BSU00020] and dnaX [BSU00190] and holA [BSU25560] and holB [BSU00310] and ligA [BSU06620] and pcrA [BSU06610] and polC [BSU16580] and priA [BSU15710] and ssbA [BSU40900] and gyrA [BSU00070] and gyrB [BSU00060] and hbs [BSU22790] and parC [BSU18100] and parE [BSU18090] and smc [BSU15940] and topA [BSU16120] and scpA [BSU23220] and spcB [BSU23210] and bsuMA [BSU06060] and yoqV [BSU20500]) or (dnaA [BSU00010] and dnaB [BSU28990] and dnaC [BSU40440] and dnaD [BSU22350] and dnaEC [BSU29230] and dnaG [BSU25210] and dnaI [BSU28980] and dnaN [BSU00020] and dnaX [BSU00190] and holA [BSU25560] and holB [BSU00310] and ligA [BSU06620] and pcrA [BSU06610] and polC [BSU16580] and priA [BSU15710] and ssbA [BSU40900] and gyrA [BSU00070] and gyrB [BSU00060] and hbs [BSU22790] and parC [BSU18100] and parE [BSU18090] and smc [BSU15940] and topA [BSU16120] and scpA [BSU23220] and spcB [BSU23210] and bsuMA [BSU06060] and ligD [BSU13400]) | -
rxn05295: DNA-directed RNA polymerase beta subunit (EC 2.7.7.6);DNA-directed RNA polymerase beta' subunit (EC 2.7.7.6)(BSU01080);DNA-directed RNA polymerase alpha subunit (EC 2.7.7.6)(BSU01430);Ribonuclease III (EC 3.1.26.3)(BSU15930);tRNA (Guanine37-N1) -methyltransferase (EC 2.1.1.31)(BSU16030);Ribonuclease P protein component (EC 3.1.26.5)(BSU41050);DNA-directed RNA polymerase subunit omega (RNAP omega subunit) (EC 2.7.7.6) (Transcriptase subunit omega) (RNA polymerase omega subunit)(BSU15690);tRNA (5-methylaminomethyl-2-thiouridylate)-methyltransferase (EC 2.1.1.61)(BSU27500);tRNA (cytosine34-2'-O-)-methyltransferase (EC 2.1.1.-)(BSU08930);DNA-directed RNA polymerase subunit delta(BSU37160);tRNA nucleotidyltransferase (EC 2.7.7.25)(BSU22450);Two-component sensor kinase SA14-24(BSU40400);Sigma-M negative effector(BSU09510);Transcription termination protein NusA(BSU16600);RNA polymerase sigma factor RpoD(BSU25200);Two-component response regulator SA14-24(BSU40410) | 0.7706 ATP + 0.5853 CTP + 0.9496 GTP + 0.6331 UTP => mRNA + 2.9386 Pyrophosphate | cytosol | 2.7.7.25 | rpoA [BSU01430] and rpoB [BSU01070] and rpoC [BSU01080] and sigA [BSU25200] and cca [BSU22450] and trmL [BSU08930] and rnc [BSU15930] and rnpA [BSU41050] and trmD [BSU16030] and mnmA [BSU27500] and walR [BSU40410] and walK [BSU40400] and asiMA [BSU09510] and nusA [BSU16600] and rpoZ [BSU15690] | -
rxn05460: 3-oxoacyl-[acyl-carrier-protein] synthase III (EC 2.3.1.41);3-oxoacyl-[acyl-carrier-protein] synthase, KASIII (EC 2.3.1.41)(BSU11330);3-oxoacyl-[acyl-carrier-protein] synthase, KASII (EC 2.3.1.41)(BSU11340) | H+ + Hexadecanoyl-[acp] + Malonyl-[acyl-carrier protein] => 3-Oxooctodecanoyl-ACP + Acyl-carrier protein + CO2 | cytosol | 2.3.1.41 | (fabHA [BSU11330] and fabF [BSU11340]) or (fabHB [BSU10170] and fabF [BSU11340]) | -
rxn05461: 3-oxoacyl-[acyl-carrier protein] reductase (EC 1.1.1.100);3-oxoacyl-[acyl-carrier protein] reductase(BSU16870);3-oxoacyl-[acyl-carrier protein] reductase(BSU29420) | 3-Oxooctodecanoyl-ACP + H+ + NADPH <=> 3-Hydroxyoctodecanoyl-ACP + NADP+ | cytosol | 1.1.1.100 | fabG [BSU15910] or efpI [BSU16870] or ytkK [BSU29420] | -
rxn05462: (3R)-hydroxymyristoyl-[acyl carrier protein] dehydratase (EC 4.2.1.-) | 3-Hydroxyoctodecanoyl-ACP <=> H2O + trans-Octodec-2-enoyl-ACP | cytosol | 4.2.1.- | fabZ [BSU36370] | -
rxn05463: Enoyl-[acyl-carrier-protein] reductase [NADPH] (EC 1.3.1.10) | H+ + NADPH + trans-Octodec-2-enoyl-ACP => NADP+ + Octodecanoyl-ACP | cytosol | 1.3.1.10 | fabL [BSU08650] | -
rxn05464: Enoyl-[acyl-carrier-protein] reductase [NADH] (EC 1.3.1.9);Enoyl-[acyl-carrier-protein] reductase [FMN] (EC 1.3.1.9) homolog(BSU26800) | H+ + NADH + trans-Octodec-2-enoyl-ACP => NAD+ + Octodecanoyl-ACP | cytosol | 1.3.1.9 | fabI [BSU11720] or yrpB [BSU26800] | -
rxn05740: Glycogen phosphorylase (EC 2.4.1.1) | Glycogen + H+ + Orthophosphate <=> glycogen(n-1) + D-Glucose 1-phosphate | cytosol | 2.4.1.1 | glgP [BSU30940] | -
rxn09989: Neopullulanase (EC 3.2.1.135) | Dextrin + 5 H2O => 6 D-Glucose | cytosol | 3.2.1.135 | mdxL [BSU34560] | -
rxn10002: Heme D synthase | 3 Oxygen + Heme <=> 2 H+ + Heme D | cytosol | - | - | -
ACOAD5: Acyl-CoA dehydrogenase, short-chain specific (EC 1.3.99.2) | 2-trans-Dodecenoyl-CoA + H+ + NADH => Lauroyl-CoA + NAD+ | cytosol | 1.3.99.2 | acdA [BSU37170] or fadE [BSU32820] or ydbM [BSU04520] | -
rxn10048: Heme A synthase, cytochrome oxidase biogenesis protein Cox15-CtaA | Heme O + Oxygen <=> H2O + Heme A | cytosol | - | ctaA [BSU14870] | -
rxn10067: Alkanesulfonate monooxygenase (EC 1.14.14.5) | flavin mononucleotide reduced + hexanesulfonate + Oxygen => FMN + H2O + hexanal + Sulfite | cytosol | 1.14.14.5 | ssuD [BSU08860] | -
rxn10192: CDP-glycerol:poly(glycerophosphate) glycerophosphotransferase (EC 2.7.8.12);CDP-glycerol: N-acetyl-beta-D-mannosaminyl-1,4-N-acetyl-D-glucosaminyldiphosphoundecaprenyl glycerophosphotransferase(BSU35760) | N-Acetyl-beta-D-mannosaminyl-1,4-N-acetyl-D- glucosaminyldiphosphoundecaprenol + 45 CDP-glycerol <=> 45 CMP + 45(Phosphoglyceryl)-N-Acetyl-beta-D-mannosaminyl-1,4-N-acetyl-D-glucosaminyldiphosphoundecaprenol | cytosol | 2.7.8.12 | tagB [BSU35760] and tagF [BSU35720] | -
rxn10191: D-alanine--poly(phosphoribitol) ligase subunit 1 (EC 6.1.1.13);D-alanine--poly(phosphoribitol) ligase subunit 2 (EC 6.1.1.13)(BSU38520);D-alanyl transfer protein DltB(BSU38510);Poly(glycerophosphate chain) D-alanine transfer protein DltD(BSU38530) | 45 D-Alanine + 45 ATP + 45(Phosphoglyceryl)-N-Acetyl-beta-D-mannosaminyl-1,4-N-acetyl-D-glucosaminyldiphosphoundecaprenol => 45 AMP + Prenol-45n teichoic acid-alanine substituted + 45 Pyrophosphate | cytosol | 6.1.1.13 | dltA [BSU38500] and dltB [BSU38510] and dltC [BSU38520] and dltD [BSU38530] | -
rxn10196: Teichoic acid export ATP-binding protein TagH (EC 3.6.3.40);Teichoic acid translocation permease protein TagG(BSU35710) | Prenol-45n teichoic acid-alanine substituted + Peptidoglycan polymer (n-1 subunits) <=> glycerol teichoic acid (n=45), linked, D-ala substituted + Undecaprenyl phosphate | cytosol | 3.6.3.40 | tagH [BSU35700] and tagG [BSU35710] | -
rxn10198: ATPase YjeE, predicted to have essential role in cell wall biosynthesis | 0.453 Peptidoglycan polymer (n subunits) + 0.016 glycerol teichoic acid (n=45), linked, unsubstituted + 0.0112 glycerol teichoic acid (n=45), linked, D-ala substituted + 0.00808 glycerol teichoic acid (n=45), linked, glucose substituted + 0.0145 minor teichoic acid (acetylgalactosamine glucose phosphate, n=30) <=> Cell wall of B. subtilis + 0.48828 Peptidoglycan polymer (n-1 subunits) | cytosol | - | tsaE [BSU05910] | -
rxn10194: Teichoic acid export ATP-binding protein TagH (EC 3.6.3.40);Teichoic acid translocation permease protein TagG(BSU35710) | Peptidoglycan polymer (n-1 subunits) + 45(Phosphoglyceryl)-N-Acetyl-beta-D-mannosaminyl-1,4-N-acetyl-D-glucosaminyldiphosphoundecaprenol <=> glycerol teichoic acid (n=45), linked, unsubstituted + Undecaprenyl phosphate | cytosol | 3.6.3.40 | tagH [BSU35700] and tagG [BSU35710] | -
rxn10195: Teichoic acid export ATP-binding protein TagH (EC 3.6.3.40);Teichoic acid translocation permease protein TagG(BSU35710) | Peptidoglycan polymer (n-1 subunits) + 45(Glucosyl-phosphoglyceryl)-N-Acetyl-beta-D-mannosaminyl-1,4-N-acetyl-D-glucosaminyldiphosphoundecaprenol <=> glycerol teichoic acid (n=45), linked, glucose substituted + Undecaprenyl phosphate | cytosol | 3.6.3.40 | tagH [BSU35700] and tagG [BSU35710] | -
rxn10199: peptidoglycan biosynthesis;Cell division protein FtsI [Peptidoglycan synthetase] (EC 2.4.1.129)|Transpeptidase, Penicillin binding protein transpeptidase domain(BSU25000) | Peptidoglycan polymer (n-1 subunits) + Undecaprenyl-diphospho-N-acetylmuramoyl-(N-acetylglucosamine)-L- alanyl-D-glutamyl-meso-2,6-diaminopimeloyl-D-alanyl-D-alanine <=> Peptidoglycan polymer (n subunits) + Undecaprenyl diphosphate | cytosol | 2.4.1.129 | pbpA [BSU25000] or pbpX [BSU16950] | -
rxn10197: Minor teichoic acid biosynthesis protein GgaB;Minor teichoic acid biosynthesis protein GgaA(BSU35690) | H2O + 30 UDP-N-acetyl-D-galactosamine + 30 UDP-glucose <=> minor teichoic acid (acetylgalactosamine glucose phosphate, n=30) + 30 UDP + 30 UMP | cytosol | - | ggaB [BSU35680] or ggaA [BSU35690] | -
rxn10280: 1,2-diacylglycerol 3-glucosyltransferase (EC 2.4.1.157) | 1,2-Diacyl-sn-glycerol dihexadecanoyl + UDP-glucose <=> Monoglucosyl-1,2 dipalmitoylglycerol + UDP | cytosol | 2.4.1.157 | ykoN [BSU13350] | -
rxn10271: diglucosyldiacylglycerol synthase (LTA membrane anchor synthesis) | Monoglucosyl-1,2 dipalmitoylglycerol + UDP-glucose <=> Diglucosyl-1,2 dipalmitoylglycerol + UDP | cytosol | - | ugtP [BSU21920] | -
rxn10244: palmitoyl-UDP-glucosyltransferase (triglucosyl) | Diglucosyl-1,2 dipalmitoylglycerol + UDP-glucose <=> Triglucosyl-1,2 dipalmitoylglycerol + UDP | cytosol | - | - | -
rxn10289: CDP-glycerol:poly(glycerophosphate) glycerophosphotransferase (EC 2.7.8.12) | 24 CDP-glycerol + Diglucosyl-1,2 dipalmitoylglycerol <=> 24 CMP + Palmitoyllipoteichoic acid (n=24), linked, unsubstituted | cytosol | 2.7.8.12 | tagF [BSU35720] | -
rxn10298: Poly(glycerol-phosphate) alpha-glucosyltransferase (EC 2.4.1.52) | Palmitoyllipoteichoic acid (n=24), linked, unsubstituted + 24 UDP-glucose <=> Palmitoyllipoteichoic acid (n=24), linked, glucose substituted + 24 UDP | cytosol | 2.4.1.52 | tagE [BSU35730] | -
rxn10307: Undecaprenyl-phosphate N-acetylglucosaminyl 1-phosphate transferase (EC 2.7.8.-) | Palmitoyllipoteichoic acid (n=24), linked, unsubstituted + 24 UDP-N-acetyl-D-glucosamine <=> Palmitoyllipoteichoic acid (n=24), linked, N-acetyl-D-glucosamine + 24 UDP | cytosol | 2.7.8.- | tagO [BSU35530] | -
rxn10316: Cell envelope-associated transcriptional attenuator LytR-CpsA-Psr, subfamily F2 (as in PMID19099556) | 24 D-Alanine + 24 ATP + Palmitoyllipoteichoic acid (n=24), linked, unsubstituted => 24 AMP + Palmitoyllipoteichoic acid (n=24), linked, D-alanine substituted + 24 Pyrophosphate | cytosol | - | tagV [BSU35520] | -
rxn10281: 1,2-diacylglycerol 3-glucosyltransferase (EC 2.4.1.157) | 1,2-Diacyl-sn-glycerol ditetradecanoyl + UDP-glucose <=> Monoglucosyl-1,2 dimyristoylglycerol + UDP | cytosol | 2.4.1.157 | ykoN [BSU13350] | -
rxn10272: diglucosyldiacylglycerol synthase (LTA membrane anchor synthesis) | Monoglucosyl-1,2 dimyristoylglycerol + UDP-glucose <=> Diglucosyl-1,2 dimyristoylglycerol + UDP | cytosol | - | ugtP [BSU21920] | -
rxn10245: myristoyl-UDP-glucosyltransferase (triglucosyl) | Diglucosyl-1,2 dimyristoylglycerol + UDP-glucose <=> Triglucosyl-1,2 dimyristoylglycerol + UDP | cytosol | - | - | -
rxn10290: CDP-glycerol:poly(glycerophosphate) glycerophosphotransferase (EC 2.7.8.12) | 24 CDP-glycerol + Diglucosyl-1,2 dimyristoylglycerol <=> 24 CMP + Myristoyllipoteichoic acid (n=24), linked, unsubstituted | cytosol | 2.7.8.12 | tagF [BSU35720] | -
rxn10299: Poly(glycerol-phosphate) alpha-glucosyltransferase (EC 2.4.1.52) | Myristoyllipoteichoic acid (n=24), linked, unsubstituted + 24 UDP-glucose <=> Myristoyllipoteichoic acid (n=24), linked, glucose substituted + 24 UDP | cytosol | 2.4.1.52 | tagE [BSU35730] | -
rxn10308: Undecaprenyl-phosphate N-acetylglucosaminyl 1-phosphate transferase (EC 2.7.8.-) | Myristoyllipoteichoic acid (n=24), linked, unsubstituted + 24 UDP-N-acetyl-D-glucosamine <=> Myristoyllipoteichoic acid (n=24), linked, N-acetyl-D-glucosamine + 24 UDP | cytosol | 2.7.8.- | tagO [BSU35530] | -
rxn10317: Cell envelope-associated transcriptional attenuator LytR-CpsA-Psr, subfamily F2 (as in PMID19099556) | 24 D-Alanine + 24 ATP + Myristoyllipoteichoic acid (n=24), linked, unsubstituted => 24 AMP + Myristoyllipoteichoic acid (n=24), linked, D-alanine substituted + 2 H+ + 24 Pyrophosphate | cytosol | - | tagV [BSU35520] | -
rxn10282: 1,2-diacylglycerol 3-glucosyltransferase (EC 2.4.1.157) | 1,2-Diacyl-sn-glycerol dioctadecanoyl + UDP-glucose <=> Monoglucosyl-1,2 distearoylglycerol + UDP | cytosol | 2.4.1.157 | ykoN [BSU13350] | -
rxn10273: diglucosyldiacylglycerol synthase (LTA membrane anchor synthesis) | Monoglucosyl-1,2 distearoylglycerol + UDP-glucose <=> Diglucosyl-1,2 distearoylglycerol + UDP | cytosol | - | ugtP [BSU21920] | -
rxn10246: stearoyl-UDP-glucosyltransferase (triglucosyl) | Diglucosyl-1,2 distearoylglycerol + UDP-glucose <=> Triglucosyl-1,2 distearoylglycerol + UDP | cytosol | - | - | -
rxn10291: CDP-glycerol:poly(glycerophosphate) glycerophosphotransferase (EC 2.7.8.12) | 24 CDP-glycerol + Diglucosyl-1,2 distearoylglycerol <=> 24 CMP + Stearoyllipoteichoic acid (n=24), linked, unsubstituted | cytosol | 2.7.8.12 | tagF [BSU35720] | -
rxn10300: Poly(glycerol-phosphate) alpha-glucosyltransferase (EC 2.4.1.52) | Stearoyllipoteichoic acid (n=24), linked, unsubstituted + 24 UDP-glucose <=> Stearoyllipoteichoic acid (n=24), linked, glucose substituted + 24 UDP | cytosol | 2.4.1.52 | tagE [BSU35730] | -
rxn10309: Undecaprenyl-phosphate N-acetylglucosaminyl 1-phosphate transferase (EC 2.7.8.-) | Stearoyllipoteichoic acid (n=24), linked, unsubstituted + 24 UDP-N-acetyl-D-glucosamine <=> Stearoyllipoteichoic acid (n=24), linked, N-acetyl-D-glucosamine + 24 UDP | cytosol | 2.7.8.- | tagO [BSU35530] | -
rxn10318: Cell envelope-associated transcriptional attenuator LytR-CpsA-Psr, subfamily F2 (as in PMID19099556) | 24 D-Alanine + 24 ATP + Stearoyllipoteichoic acid (n=24), linked, unsubstituted => 24 AMP + Stearoyllipoteichoic acid (n=24), linked, D-alanine substituted + 24 Pyrophosphate | cytosol | - | tagV [BSU35520] | -
rxn11921: Generic lipid content reaction | Generic lipid content => 2.74e-05 Anteisoheptadecanoylcardiolipin (B. subtilis) + 5.35e-05 Diisoheptadecanoylphosphatidylethanolamine + 6.06e-05 Diisotetradecanoylphosphatidylethanolamine + 5.8e-05 Diisopentadecanoylphosphatidylethanolamine + 5.8e-05 Dianteisopentadecanoylphosphatidylethanolamine + 5.57e-05 Diisohexadecanoylphosphatidylethanolamine + 5.14e-05 Diisoheptadecanoylphosphatidylglycerol + 5.14e-05 Dianteisoheptadecanoylphosphatidylglycerol + 5.55e-05 Dianteisopentadecanoylphosphatidylglycerol + 2.74e-05 Isoheptadecanoylcardiolipin (B. subtilis) + 2.97e-05 Anteisopentadecanoylcardiolipin (B. subtilis) + 5.35e-05 Dianteisoheptadecanoylphosphatidylethanolamine + 5.33e-05 Diisohexadecanoylphosphatidylglycerol + 5.55e-05 Diisopentadecanoylphosphatidylglycerol + 5.78e-05 Diisotetradecanoylphosphatidylglycerol + 2.85e-05 Isohexadecanoylcardiolipin (B. subtilis) + 2.97e-05 Isopentadecanoylcardiolipin (B. subtilis) + 3.11e-05 Myristoylcardiolipin (B. subtilis) + 2.85e-05 Palmitoylcardiolipin (B. subtilis) + 6.06e-05 phosphatidylethanolamine ditetradecanoyl + 5.57e-05 phosphatidylethanolamine dihexadecanoyl + 5.15e-05 phosphatidylethanolamine dioctadecanoyl + 5.33e-05 Phosphatidylglycerol dihexadecanoyl + 4.95e-05 Phosphatidylglycerol dioctadecanoyl + 5.78e-05 Phosphatidylglycerol ditetradecanoyl + 2.63e-05 Stearoylcardiolipin (B. subtilis) | cytosol | - | - | -
rxn10325: palmitoyl-lysylphosphatidylglycerol synthesis | ATP + H+ + L-Lysine + Phosphatidylglycerol dihexadecanoyl => AMP + Palmitoyllysylphophatidylglycerol + Pyrophosphate | cytosol | - | - | -
rxn10327: stearoyl-lysylphosphatidylglycerol synthesis | ATP + H+ + L-Lysine + Phosphatidylglycerol dioctadecanoyl => AMP + Pyrophosphate + Stearoyllysylphophatidylglycerol | cytosol | - | - | -
rxn10326: myristoyl-lysylphosphatidylglycerol synthesis | ATP + H+ + L-Lysine + Phosphatidylglycerol ditetradecanoyl => AMP + Myristoyllysylphophatidylglycerol + Pyrophosphate | cytosol | - | - | -
rxn05296: Protein synthesis (B. subtilis) | 0.5051 L-Alanyl-tRNA + 0.3653 L-Arginyl-tRNA(Arg) + 0.2801 L-Asparaginyl-tRNA(Asn) + 0.2801 L-Aspartyl-tRNA(Asp) + 0.1073 L-Cysteinyl-tRNA(Cys) + 0.4928 Glutaminyl-tRNA + 0.4928 L-Glutamyl-tRNA(Glu) + 0.7723 Glycyl-tRNA(Gly) + 0.1546 L-Histidyl-tRNA(His) + 0.5107 L-Isoleucyl-tRNA(Ile) + 0.6555 L-Leucyl-tRNA + 0.6114 L-Lysyl-tRNA + 0.2145 L-Methionyl-tRNA + 0.3329 L-Phenylalanyl-tRNA(Phe) + 0.3041 L-Prolyl-tRNA(Pro) + 0.4091 L-Seryl-tRNA(Ser) + 0.3526 L-Threonyl-tRNA(Thr) + 0.1028 L-Tryptophanyl-tRNA(Trp) + 0.2097 L-Tyrosyl-tRNA(Tyr) + 0.5807 L-Valyl-tRNA(Val) <=> Protein + 0.5051 tRNA(Ala) + 0.3653 L-Alanyl-tRNA + 0.2801 tRNA(Asn) + 0.2801 tRNA(Asp) + 0.1073 tRNA(Cys) + 0.4928 tRNA(Gln) + 0.4928 tRNA(Glu) + 0.7723 tRNA(Gly) + 0.1546 tRNA(His) + 0.5107 tRNA(Ile) + 0.6555 tRNA(Leu) + 0.6114 tRNA(Lys) + 0.2145 tRNA(Met) + 0.3329 tRNA(Phe) + 0.3041 tRNA(Pro) + 0.4091 tRNA(Ser) + 0.3526 tRNA(Thr) + 0.1028 tRNA(Trp) + 0.2097 tRNA(Tyr) + 0.5807 tRNA(Val) | cytosol | - | tilS [BSU00670] and rpmGB [BSU00990] and rplA [BSU01030] and rplJ [BSU01040] and rplL [BSU01050] and rpsL [BSU01100] and rpsG [BSU01110] and rpsJ [BSU01150] and rplC [BSU01160] and rplD [BSU01170] and rplW [BSU01180] and rplB [BSU01190] and rpsS [BSU01200] and rplV [BSU01210] and rpsC [BSU01220] and rplP [BSU01230] and rpmC [BSU01240] and rpsQ [BSU01250] and rplNA [BSU01260] and rplX [BSU01270] and rplE [BSU01280] and rpsNA [BSU01290] and rpsH [BSU01300] and rplF [BSU01310] and rplR [BSU01320] and rpsE [BSU01330] and rpmD [BSU01340] and rplO [BSU01350] and rpmJ [BSU01400] and rpsM [BSU01410] and rpsK [BSU01420] and rplQ [BSU01440] and rplM [BSU01490] and rpsI [BSU01500] and rpmF [BSU15080] and rpmB [BSU15820] and rpsP [BSU15990] and rplS [BSU16040] and rpsB [BSU16490] and rpsO [BSU16680] and rpmGA [BSU24900] and rpsU [BSU25410] and rpsT [BSU25550] and rpmA [BSU27940] and rplU [BSU27960] and rplT [BSU28850] and rpmI [BSU28860] and rpsD [BSU29660] and rpmEA [BSU37070] and rplI [BSU40500] and rpsR [BSU40890] and rpsF [BSU40910] and rpmH [BSU41060] and fmt [BSU15730] | -
T00003 | meso-2,3-butanediol + NAD+ <=> (S)-acetoin + H+ + NADH | cytosol | - | - | -
T00005 | D-chiro-Inositol + NAD+ <=> 1-keto-D-chiro-inositol + H+ + NADH | cytosol | - | iolG [BSU39700] | -
T00004 | 1-keto-D-chiro-inositol <=> 2,4,6/3,5-Pentahydroxycyclohexanone | cytosol | - | iolI [BSU39680] | -
T00006 | Scyllo-inositol + NAD+ <=> 2,4,6/3,5-Pentahydroxycyclohexanone + H+ + NADH | cytosol | - | iolX [BSU10850] or iolW [BSU33530] | -
FCLT3: Coproporphyrin III ferrochelatase | cppp9 + Fe2+ => 2h + Fe-Coproporphyrin III | cytosol | 4.99.1.9 | hemH [BSU10130] | -